Terpenoid backbone biosynthesis in Blautia nov ERR2230116
Subsystem of AGORA2 Blautia nov ERR2230116, a genome-scale metabolic model of Blautia nov ERR2230116, version 2.01. It holds 14 reactions and 9 genes.

1. 1-deoxy-D-xylulose 5-phosphate synthase, EC 4.1.3.37
   Glyceraldehyde 3-phosphate + proton + Pyruvate => Carbon dioxide + 1-deoxy-D-xylulose 5-phosphate  (cytosol)
   Genes: ERR2230116.contigs.RAST.CDS.1177

2. 1-deoxy-D-xylulose reductoisomerase, reversible, EC 1.1.1.267
   1-deoxy-D-xylulose 5-phosphate + proton + Nicotinamide adenine dinucleotide phosphate - reduced <=> 2-C-methyl-D-erythritol 4-phosphate + Nicotinamide adenine dinucleotide phosphate  (cytosol)
   Genes: ERR2230116.contigs.RAST.CDS.1755

3. 2-C-methyl-D-erythritol 4-phosphate cytidylyltransferase, EC 2.7.7.60
   2-C-methyl-D-erythritol 4-phosphate + CTP + proton => 4-(cytidine 5-diphospho)-2-C-methyl-D-erythritol + Diphosphate  (cytosol)
   Genes: ERR2230116.contigs.RAST.CDS.2604

4. 4-(cytidine 5-diphospho)-2-C-methyl-D-erythritol kinase, EC 2.7.1.148
   4-(cytidine 5-diphospho)-2-C-methyl-D-erythritol + ATP => 2-phospho-4-(cytidine 5-diphospho)-2-C-methyl-D-erythritol + ADP + proton  (cytosol)
   Genes: ERR2230116.contigs.RAST.CDS.788

5. 2-C-methyl-D-erythritol 2,4-cyclodiphosphate synthase, EC 4.6.1.12
   2-phospho-4-(cytidine 5-diphospho)-2-C-methyl-D-erythritol => 2-C-methyl-D-erythritol 2,4-cyclodiphosphate + CMP  (cytosol)
   Genes: ERR2230116.contigs.RAST.CDS.2863

6. 2C-methyl-D-erythritol 2,4 cyclodiphosphate dehydratase, EC 1.17.7.1
   2-C-methyl-D-erythritol 2,4-cyclodiphosphate + Nicotinamide adenine dinucleotide - reduced => 1-hydroxy-2-methyl-2-(E)-butenyl 4-diphosphate + Water + Nicotinamide adenine dinucleotide  (cytosol)
   Genes: ERR2230116.contigs.RAST.CDS.1508

7. 1-hydroxy-2-methyl-2-(E)-butenyl 4-diphosphate reductase (dmpp), EC 1.17.1.2
   1-hydroxy-2-methyl-2-(E)-butenyl 4-diphosphate + proton + Nicotinamide adenine dinucleotide - reduced => Dimethylallyl diphosphate + Water + Nicotinamide adenine dinucleotide  (cytosol)
   Genes: ERR2230116.contigs.RAST.CDS.1065 or ERR2230116.contigs.RAST.CDS.1064

8. 4-hydroxy-3-methylbut-2-enyl diphosphate reductase (NADP), reversible, EC 1.17.1.2
   1-hydroxy-2-methyl-2-(E)-butenyl 4-diphosphate + proton + Nicotinamide adenine dinucleotide phosphate - reduced <=> Dimethylallyl diphosphate + Water + Nicotinamide adenine dinucleotide phosphate  (cytosol)
   Genes: ERR2230116.contigs.RAST.CDS.1064 or ERR2230116.contigs.RAST.CDS.1065

9. 1-hydroxy-2-methyl-2-(E)-butenyl 4-diphosphate reductase (ipdp), EC 1.17.1.2
   1-hydroxy-2-methyl-2-(E)-butenyl 4-diphosphate + proton + Nicotinamide adenine dinucleotide - reduced => Water + Isopentenyl diphosphate + Nicotinamide adenine dinucleotide  (cytosol)
   Genes: ERR2230116.contigs.RAST.CDS.1064 or ERR2230116.contigs.RAST.CDS.1065

10. geranylgeranyltranstransferase, EC 2.5.1.81
   2-trans,6-trans,10-trans-geranylgeranyl diphosphate(3-) + Isopentenyl diphosphate => all-trans-Pentaprenyl diphosphate + Diphosphate  (cytosol)
   Genes: ERR2230116.contigs.RAST.CDS.1981

11. trans-pentaprenyltranstransferase, EC 2.5.1.90
   Isopentenyl diphosphate + all-trans-Pentaprenyl diphosphate => all-trans-Hexaprenyl diphosphate + Diphosphate  (cytosol)
   Genes: ERR2230116.contigs.RAST.CDS.1981

12. trans-hexaprenyltranstransferase, EC 2.5.1.30
   all-trans-Hexaprenyl diphosphate + Isopentenyl diphosphate => all-trans-Heptaprenyl diphosphate + Diphosphate  (cytosol)
   Genes: unknown gene and ERR2230116.contigs.RAST.CDS.1981

13. all-trans-Heptaprenyltransferase, EC 2.5.1.90
   all-trans-Heptaprenyl diphosphate + Isopentenyl diphosphate => all-trans-Octaprenyl diphosphate + Diphosphate  (cytosol)

14. isopentenyl-diphosphateNAD(P)+ oxidoreductase, EC 1.17.1.2
   1-hydroxy-2-methyl-2-(E)-butenyl 4-diphosphate + proton + Nicotinamide adenine dinucleotide phosphate - reduced => Water + Isopentenyl diphosphate + Nicotinamide adenine dinucleotide phosphate  (cytosol)
   Genes: ERR2230116.contigs.RAST.CDS.1065 or ERR2230116.contigs.RAST.CDS.1064

Genes: ERR2230116.contigs.RAST.CDS.788, ERR2230116.contigs.RAST.CDS.1065, ERR2230116.contigs.RAST.CDS.1064, ERR2230116.contigs.RAST.CDS.1755, ERR2230116.contigs.RAST.CDS.1177, ERR2230116.contigs.RAST.CDS.1981, ERR2230116.contigs.RAST.CDS.1508, ERR2230116.contigs.RAST.CDS.2863, ERR2230116.contigs.RAST.CDS.2604